The Consensus Genome-Scale Metabolic Model of Yeast (hongzhonglu/digital_cell_course): Fatty acid biosynthesis
Organism: Saccharomyces cerevisiae S288C
17 reactions and 9 genes.

reaction | equation | compartment | EC | gene rule | PMID
r_0099: acetyl-CoA ACP transacylase | acetyl-CoA + ACP1 ⇌ acetyl-ACP + CoA | mitochondrion | - | ACP1 [YKL192C] | 15387819
r_0109: acetyl-CoA carboxylase, reaction | acetyl-CoA + ATP + bicarbonate → ADP + H+ + malonyl-CoA + phosphate | cytoplasm | 6.3.4.14 | BPL1 [YDL141W] and ACC1 [YNR016C] | -
r_2140: fatty-acyl-CoA synthase (n-C16:0CoA) | acetyl-CoA + 21 H+ + 7 malonyl-CoA + 14 NADPH → 7 CO2 + 7 CoA + 7 H2O + 14 NADP(+) + palmitoyl-CoA | cytoplasm | 2.3.1.86 | FAS1 [YKL182W] and FAS2 [YPL231W] | 22345606
r_2141: fatty-acyl-CoA synthase (n-C18:0CoA) | acetyl-CoA + 24 H+ + 8 malonyl-CoA + 16 NADPH → 8 CO2 + 8 CoA + 8 H2O + 16 NADP(+) + stearoyl-CoA | cytoplasm | 2.3.1.86 | FAS1 [YKL182W] and FAS2 [YPL231W] | 22345606
r_2194: fatty-acid--CoA ligase (dodecanoate), ER membrane | CoA + ATP + laurate ⇌ lauroyl-CoA + AMP + diphosphate | endoplasmic reticulum membrane | 6.2.1.3 | FAA1 [YOR317W] | 22345606
r_2195: fatty-acid--CoA ligase (tetradecanoate), ER membrane | CoA + ATP + myristate ⇌ myristoyl-CoA + AMP + diphosphate | endoplasmic reticulum membrane | 6.2.1.3 | FAA4 [YMR246W] or FAA1 [YOR317W] | 22345606
r_2196: fatty-acid--CoA ligase (hexadecanoate), ER membrane | CoA + ATP + palmitate ⇌ palmitoyl-CoA + AMP + diphosphate | endoplasmic reticulum membrane | 6.2.1.3 | FAA4 [YMR246W] or FAA1 [YOR317W] | 22345606
r_2197: fatty-acid--CoA ligase (hexadecenoate), ER membrane | CoA + ATP + palmitoleate ⇌ palmitoleoyl-CoA(4-) + AMP + diphosphate | endoplasmic reticulum membrane | 6.2.1.3 | FAA4 [YMR246W] or FAA1 [YOR317W] | 22345606
r_2198: fatty-acid--CoA ligase (octadecanoate), ER membrane | CoA + ATP + stearate ⇌ stearoyl-CoA + AMP + diphosphate | endoplasmic reticulum membrane | 6.2.1.3 | FAA4 [YMR246W] or FAA1 [YOR317W] | 22345606
r_2199: fatty-acid--CoA ligase (octadecenoate), ER membrane | CoA + ATP + oleate ⇌ oleoyl-CoA + AMP + diphosphate | endoplasmic reticulum membrane | 6.2.1.3 | FAA4 [YMR246W] or FAA1 [YOR317W] | 22345606
r_2200: fatty-acid--CoA ligase (dodecanoate), lipid particle | CoA + ATP + laurate ⇌ diphosphate + AMP + lauroyl-CoA | lipid particle | 6.2.1.3 | FAA1 [YOR317W] | 22345606
r_2201: fatty-acid--CoA ligase (tetradecanoate), lipid particle | CoA + ATP + myristate ⇌ diphosphate + AMP + myristoyl-CoA | lipid particle | 6.2.1.3 | FAA4 [YMR246W] or FAA1 [YOR317W] | 22345606
r_2202: fatty-acid--CoA ligase (hexadecanoate), lipid particle | CoA + ATP + palmitate ⇌ diphosphate + AMP + palmitoyl-CoA | lipid particle | 6.2.1.3 | FAA4 [YMR246W] or FAA1 [YOR317W] | 22345606
r_2203: fatty-acid--CoA ligase (hexadecenoate), lipid particle | CoA + ATP + palmitoleate ⇌ diphosphate + AMP + palmitoleoyl-CoA(4-) | lipid particle | 6.2.1.3 | FAA4 [YMR246W] or FAA1 [YOR317W] | 22345606
r_2204: fatty-acid--CoA ligase (octadecanoate), lipid particle | CoA + ATP + stearate ⇌ diphosphate + AMP + stearoyl-CoA | lipid particle | 6.2.1.3 | FAA4 [YMR246W] or FAA1 [YOR317W] | 22345606
r_2205: fatty-acid--CoA ligase (octadecenoate), lipid particle | CoA + ATP + oleate ⇌ diphosphate + AMP + oleoyl-CoA | lipid particle | 6.2.1.3 | FAA4 [YMR246W] or FAA1 [YOR317W] | 22345606
r_4584: long-chain-fatty-acid---CoA ligase | ATP + CoA + (9Z,12Z)-octadecadienoate → AMP + diphosphate + trans-2,cis-9-octadecadienoyl-CoA | cytoplasm | 6.2.1.3 | FAA1 [YOR317W] or FAA2 [YER015W] or FAA4 [YMR246W] or FAA3 [YIL009W] | -

Genes: ACP1, BPL1, ACC1, FAS1, FAS2, FAA1, FAA4, FAA2, FAA3